Sesquiterpenoid and triterpenoid biosynthesis in Tetrapisispora phaffii (strain ATCC 24235 / CBS 4417 / NBRC 1672 / NRRL Y-8282 / UCD 70-5)
Subsystem of Path2Models BMID000000142237, a genome-scale metabolic model of Tetrapisispora phaffii (strain ATCC 24235 / CBS 4417 / NBRC 1672 / NRRL Y-8282 / UCD 70-5). It holds 3 reactions and 2 genes.
The model assigns no subsystems; reactions are grouped by the KEGG pathway of their KEGG reaction, so a group may be only a fragment of its pathway. Arrows are two-way because the pipeline did not curate directions.

1. farnesyl-diphosphate:farnesyl-diphosphate farnesyltransferase (MNXR59177_i), EC 2.5.1.-, 2.5.1.103, 2.5.1.21, 2.5.1.96
   2 Farnesyl diphosphate <-> diphosphate(3-) + presqualene diphosphate  (intracellular)
   Genes: ERG9 [TPHA_0I00370]
   KEGG R00702

2. presqualene-diphosphate diphosphate-lyase (reducing, squalene-forming) (MNXR8602_i), EC 1.3.1.-, 1.3.1.96, 2.5.1.21
   H(+) + presqualene diphosphate + NADPH <-> diphosphate(3-) + squalene + NADP(+)  (intracellular)
   Genes: ERG9 [TPHA_0I00370]
   KEGG R02872

3. squalene,NADPH:oxygen oxidoreductase (2,3-epoxidizing) (MNXR4898_i), EC 1.14.13.132, 1.14.99.7
   H(+) + squalene + dioxygen + NADPH <-> (S)-2,3-epoxysqualene + H2O + NADP(+)  (intracellular)
   Genes: ERG1 [TPHA_0E03160]
   KEGG R02874